A KEGG organism pathway
Organism: Klebsiella electrica (Prokaryotes > Bacteria > Enterobacteria > Klebsiella)
Derived from the reference map by orthology, which does not show that the pathway is active here.

Reaction sequence 1:
(1) Sulfate => Adenylyl sulfate. ATP + Sulfate <=> Diphosphate + Adenylyl sulfate (R00529, EC 2.7.7.4). Catalysed by sulfate adenylyltransferase subunit 1: cysN (electrica_00946); sulfate adenylyltransferase subunit 2: cysD (electrica_00945).
(2) Adenylyl sulfate => 3'-Phosphoadenylyl sulfate. ATP + Adenylyl sulfate <=> ADP + 3'-Phosphoadenylyl sulfate (R00509, EC 2.7.1.25). Catalysed by adenylylsulfate kinase: cysC (electrica_00947).
(3) 3'-Phosphoadenylyl sulfate => Sulfite. Thioredoxin + 3'-Phosphoadenylyl sulfate <=> Thioredoxin disulfide + Sulfite + Adenosine 3',5'-bisphosphate (R02021, EC 1.8.4.8). Catalysed by phosphoadenosine phosphosulfate reductase: cysH (electrica_00942).
(4) Sulfite => Hydrogen sulfide. Hydrogen sulfide + 3 NADP+ + 3 H2O <=> Sulfite + 3 NADPH + 3 H+ (R00858, EC 1.8.1.2). Catalysed by sulfite reductase (NADPH) flavoprotein alpha-component: cysJ_2 (electrica_00940); sulfite reductase (NADPH) hemoprotein beta-component: cysI (electrica_00941).

Further reactions:
  Hydrogen sulfide => L-Cysteine. O-Acetyl-L-serine + Hydrogen sulfide <=> L-Cysteine + Acetate (R00897, EC 2.5.1.47). Catalysed by cysteine synthase: sbnA (electrica_03909).

The pathway described above: Sulfur cycle - Klebsiella electrica
KEGG pathway ree01320
Class: Pathway map

Modules complete in this genome:
  Cysteine biosynthesis, serine => cysteine (M00021)
  Assimilatory sulfate reduction, sulfate => H2S (M00176)
